SRR9205717.asm1 (Gibbons-Lab/2021_microbiome_course_data): Membrane bioenergetics
Organism: an organism or community that the file does not name
4 reactions and 4 genes.
The model file names no subsystems; reactions are grouped by the subsystem or pathway that their identifiers have in BiGG, VMH, KEGG or MetaCyc, so a group may be only a fragment of its pathway.

1. FMN reductase  NADPH dependent
   FMN C17H19N4O9P + H+ + Nicotinamide adenine dinucleotide phosphate - reduced => Flavin mononucleotide reduced C17H21N4O9P + Nicotinamide adenine dinucleotide phosphate  (cytosol)
   Genes: k141_41_6

2. Menaquinol oxidase  71 protons
   2 H+ [cytosol] + Menaquinol 7 [cytosol] + 0.5 O2 [cytosol] => H2O [cytosol] + 2 H+ [extracellular space] + Menaquinone 7 [cytosol]
   Genes: k141_127_336

3. NADH dehydrogenase  Menaquinone 7  no proton
   H+ + Menaquinone 7 + Nicotinamide adenine dinucleotide - reduced => Menaquinol 7 + Nicotinamide adenine dinucleotide  (cytosol)
   Genes: k141_109_38

4. Nitrate reductase
   2 H+ [cytosol] + Menaquinol 7 [cytosol] + Nitrate [cytosol] => H2O [cytosol] + 2 H+ [extracellular space] + Menaquinone 7 [cytosol] + Nitrite [cytosol]
   Genes: k141_8_28

Genes: k141_127_336, k141_41_6, k141_109_38, k141_8_28